Polyprenyl Metabolism in an organism or community that the file does not name
Subsystem of SRR9220164.asm1 (Gibbons-Lab/2021_microbiome_course_data), a genome-scale metabolic model of an organism or community that the file does not name. It holds 6 reactions and 4 genes.
The model file names no subsystems; reactions are grouped by the subsystem or pathway that their identifiers have in BiGG, VMH, KEGG or MetaCyc, so a group may be only a fragment of its pathway.

1. HMEDS
   2-C-methyl-D-erythritol 2,4-cyclodiphosphate + 2 Reduced ferredoxin → 2 Oxidized ferredoxin + H2O + Hmbpp c  (cytosol)
   Genes: k141_158_62

2. HMEDR
   2 H+ + Hmbpp c + Nicotinamide adenine dinucleotide - reduced → H2O + Isopentenyl diphosphate + Nicotinamide adenine dinucleotide  (cytosol)
   Genes: k141_298_82

3. Decaprenyl synthase, EC 2.5.1.91
   Farnesyl diphosphate + 7 Isopentenyl diphosphate → All trans Decaprenyl diphosphate + 7 Diphosphate  (cytosol)
   Genes: k141_26_39 or k141_72_36

4. Undecaprenyl-diphosphate synthase
   All trans Decaprenyl diphosphate + Isopentenyl diphosphate + H+ → Diphosphate + Undecaprenyl diphosphate  (cytosol)
   Genes: k141_26_39

5. IPDPUDCT
   Geranylgeranyl diphosphate + 7 Isopentenyl diphosphate + H+ → 7 Diphosphate + Undecaprenyl diphosphate  (cytosol)
   Genes: k141_26_39

6. 2C-methyl-D-erythritol 2,4 cyclodiphosphate dehydratase
   2-C-methyl-D-erythritol 2,4-cyclodiphosphate + H+ → 1-hydroxy-2-methyl-2-(E)-butenyl 4-diphosphate + H2O  (cytosol)
   Genes: k141_158_62